model_1 (rafaefarrukh/BSc_Thesis): Butanoate metabolism
Organism: an organism or community that the file does not name
8 reactions and 9 genes.
The model file names no subsystems; reactions are grouped by the subsystem or pathway that their identifiers have in BiGG, VMH, KEGG or MetaCyc, so a group may be only a fragment of its pathway.

reaction | equation | compartment | EC | gene rule | PMID
BDH: 3-HYDROXYBUTYRATE-DEHYDROGENASE-RXN | (R)-3-Hydroxybutanoate + NAD+ <=> Acetoacetate + H+ + NADH | cytosol | 1.1.1.30 | BHNFPM_04270 | -
BTDD_RR: R R  butanediol dehydrogenase | R R 2 3 Butanediol + NAD+ <=> R Acetoin + H+ + NADH | cytosol | 1.1.1.4 | BHNFPM_01072 | -
ACTD: Acetoin dehydrogenase | R Acetoin + NAD+ => Diacetyl + H+ + NADH | cytosol | 1.1.1.303 | BHNFPM_04011 or BHNFPM_04331 | - Closed in the default model.
ACTD_1 | Diacetyl + H+ + NADH => R Acetoin + NAD+ | cytosol | - | BHNFPM_02421 | - Closed in the default model.
ACTDa: Acetoin dehydrogenase | R Acetoin + NADP+ => Diacetyl + H+ + NADPH | cytosol | - | BHNFPM_04011 or BHNFPM_04331 | - Closed in the default model.
BUTKr: Butyrate kinase | ATP + Butyrate (n-C4:0) <=> ADP + Butanoyl phosphate | cytosol | 2.7.2.7 | BHNFPM_02833 | -
PBUTT: Phosphate butyryltransferase | Butanoyl-CoA + Phosphate <=> Butanoyl phosphate + CoA | cytosol | 2.3.1.19 | BHNFPM_02835 or BHNFPM_04212 | -
HCO3E: HCO3 equilibration reaction | CO2 + H2O <=> H+ + Bicarbonate | cytosol | 4.2.1.1 | BHNFPM_00615 (can also be spontaneous) | -

Genes: BHNFPM_04011, BHNFPM_04331, BHNFPM_02421, BHNFPM_04270, BHNFPM_01072, BHNFPM_02833, BHNFPM_00615, BHNFPM_02835, BHNFPM_04212